One subsystem of 140 (SBRG/bigg_models), a genome-scale metabolic model of an organism or community that the file does not name: 329 reactions and 241 genes (part 1 of 2).

- 1,2-Diacyl-sn-glycerol (didodecanoyl, n-C12:0) [periplasm] → 1,2-Diacyl-sn-glycerol (didodecanoyl, n-C12:0) [cytosol]. 1,2 diacylglycerol transport via flipping (periplasm to cytoplasm, n-C12:0), no gene assigned.
- 1,2-Diacyl-sn-glycerol (ditetradecanoyl, n-C14:0) [periplasm] → 1,2-Diacyl-sn-glycerol (ditetradecanoyl, n-C14:0) [cytosol]. 1,2 diacylglycerol transport via flipping (periplasm to cytoplasm, n-C14:0), no gene assigned.
- 1,2-Diacyl-sn-glycerol (ditetradec-7-enoyl, n-C14:1) [periplasm] → 1,2-Diacyl-sn-glycerol (ditetradec-7-enoyl, n-C14:1) [cytosol]. 1,2 diacylglycerol transport via flipping (periplasm to cytoplasm, n-C14:1), no gene assigned.
- 1,2-Diacyl-sn-glycerol (dihexadecanoyl, n-C16:0) [periplasm] → 1,2-Diacyl-sn-glycerol (dihexadecanoyl, n-C16:0) [cytosol]. 1,2 diacylglycerol transport via flipping (periplasm to cytoplasm, n-C16:0), no gene assigned.
- 1,2-Diacyl-sn-glycerol (dihexadec-9-enoyl, n-C16:1) [periplasm] → 1,2-Diacyl-sn-glycerol (dihexadec-9-enoyl, n-C16:1) [cytosol]. 1,2 diacylglycerol transport via flipping (periplasm to cytoplasm, n-C16:1), no gene assigned.
- 1,2-Diacyl-sn-glycerol (dioctadecanoyl, n-C18:0) [periplasm] → 1,2-Diacyl-sn-glycerol (dioctadecanoyl, n-C18:0) [cytosol]. 1,2 diacylglycerol transport via flipping (periplasm to cytoplasm, n-C18:0), no gene assigned.
- 1,2-Diacyl-sn-glycerol (dioctadec-11-enoyl, n-C18:1) [periplasm] → 1,2-Diacyl-sn-glycerol (dioctadec-11-enoyl, n-C18:1) [cytosol]. 1,2 diacylglycerol transport via flipping (periplasm to cytoplasm, n-C18:1), no gene assigned.
- (R)-Propane-1,2-diol [periplasm] ⇌ (R)-Propane-1,2-diol [cytosol]. (R)-Propane-1,2-diol facilitated transport (periplasm), no gene assigned.
- (S)-Propane-1,2-diol [periplasm] ⇌ (S)-Propane-1,2-diol [cytosol]. (S)-Propane-1,2-diol facilitated transport (periplasm), no gene assigned.
- H2O [cytosol] + ATP [cytosol] + 1,4-alpha-D-glucan [periplasm] → Phosphate [cytosol] + H+ [cytosol] + ADP [cytosol] + 1,4-alpha-D-glucan [cytosol]. 1,4-alpha-D-glucan transport via ABC system (periplasm), encoded by ECO26_5149 and malF and malG and ECO26_5150.
- 2,3-diaminopropionate [periplasm] + H+ [periplasm] → H+ [cytosol] + 2,3-diaminopropionate [cytosol]. 2,3-diaminopropionate transport in via proton symport, no gene assigned.
- 2-dodecanoyl-sn-glycerol 3-phosphate [periplasm] → 2-dodecanoyl-sn-glycerol 3-phosphate [cytosol]. 2-Acyl-sn-glycero-3-phosphatidate (n-C12:0) transporter via facilitated diffusion (periplasm), encoded by ECO26_3908.
- 2-tetradecanoyl-sn-glycerol 3-phosphate [periplasm] → 2-tetradecanoyl-sn-glycerol 3-phosphate [cytosol]. 2-Acyl-sn-glycero-3-phosphatidate (n-C14:0) transporter via facilitated diffusion (periplasm), encoded by ECO26_3908.
- 2-tetradec-7-enoyl-sn-glycerol 3-phosphate [periplasm] → 2-tetradec-7-enoyl-sn-glycerol 3-phosphate [cytosol]. 2-Acyl-sn-glycero-3-phosphatidate (n-C14:1) transporter via facilitated diffusion (periplasm), encoded by ECO26_3908.
- 2-hexadecanoyl-sn-glycerol 3-phosphate [periplasm] → 2-hexadecanoyl-sn-glycerol 3-phosphate [cytosol]. 2-Acyl-sn-glycero-3-phosphatidate (n-C16:0) transporter via facilitated diffusion (periplasm), encoded by ECO26_3908.
- 2-hexadec-9-enoyl-sn-glycerol 3-phosphate [periplasm] → 2-hexadec-9-enoyl-sn-glycerol 3-phosphate [cytosol]. 2-Acyl-sn-glycero-3-phosphatidate (n-C16:1) transporter via facilitated diffusion (periplasm), encoded by ECO26_3908.
- 2-octadecanoyl-sn-glycerol 3-phosphate [periplasm] → 2-octadecanoyl-sn-glycerol 3-phosphate [cytosol]. 2-Acyl-sn-glycero-3-phosphatidate (n-C18:0) transporter via facilitated diffusion (periplasm), encoded by ECO26_3908.
- 2-octadec-11-enoyl-sn-glycerol 3-phosphate [periplasm] → 2-octadec-11-enoyl-sn-glycerol 3-phosphate [cytosol]. 2-Acyl-sn-glycero-3-phosphatidate (n-C18:1) transporter via facilitated diffusion (periplasm), encoded by ECO26_3908.
- 2-Acyl-sn-glycero-3-phosphoethanolamine (n-C12:0) [periplasm] → 2-Acyl-sn-glycero-3-phosphoethanolamine (n-C12:0) [cytosol]. 2-Acyl-sn-glycero-3-phosphoethanolamine (n-C12:0) transporter via facilitated diffusion (periplasm), encoded by ECO26_3908.
- 2-Acyl-sn-glycero-3-phosphoethanolamine (n-C14:0) [periplasm] → 2-Acyl-sn-glycero-3-phosphoethanolamine (n-C14:0) [cytosol]. 2-Acyl-sn-glycero-3-phosphoethanolamine (n-C14:0) transporter via facilitated diffusion (periplasm), encoded by ECO26_3908.
- 2-Acyl-sn-glycero-3-phosphoethanolamine (n-C14:1) [periplasm] → 2-Acyl-sn-glycero-3-phosphoethanolamine (n-C14:1) [cytosol]. 2-Acyl-sn-glycero-3-phosphoethanolamine (n-C14:1) transporter via facilitated diffusion (periplasm), encoded by ECO26_3908.
- 2-Acyl-sn-glycero-3-phosphoethanolamine (n-C16:0) [periplasm] → 2-Acyl-sn-glycero-3-phosphoethanolamine (n-C16:0) [cytosol]. 2-Acyl-sn-glycero-3-phosphoethanolamine (n-C16:0) transporter via facilitated diffusion (periplasm), encoded by ECO26_3908.
- 2-Acyl-sn-glycero-3-phosphoethanolamine (n-C16:1) [periplasm] → 2-Acyl-sn-glycero-3-phosphoethanolamine (n-C16:1) [cytosol]. 2-Acyl-sn-glycero-3-phosphoethanolamine (n-C16:1) transporter via facilitated diffusion (periplasm), encoded by ECO26_3908.
- 2-Acyl-sn-glycero-3-phosphoethanolamine (n-C18:0) [periplasm] → 2-Acyl-sn-glycero-3-phosphoethanolamine (n-C18:0) [cytosol]. 2-Acyl-sn-glycero-3-phosphoethanolamine (n-C18:0) transporter via facilitated diffusion (periplasm), encoded by ECO26_3908.
- 2-Acyl-sn-glycero-3-phosphoethanolamine (n-C18:1) [periplasm] → 2-Acyl-sn-glycero-3-phosphoethanolamine (n-C18:1) [cytosol]. 2-Acyl-sn-glycero-3-phosphoethanolamine (n-C18:1) transporter via facilitated diffusion (periplasm), encoded by ECO26_3908.
- 2-Acyl-sn-glycero-3-phosphoglycerol (n-C12:0) [periplasm] → 2-Acyl-sn-glycero-3-phosphoglycerol (n-C12:0) [cytosol]. 2-Acyl-sn-glycero-3-phosphoglycerol (n-C12:0) transporter via facilitated diffusion (periplasm), encoded by ECO26_3908.
- 2-Acyl-sn-glycero-3-phosphoglycerol (n-C14:0) [periplasm] → 2-Acyl-sn-glycero-3-phosphoglycerol (n-C14:0) [cytosol]. 2-Acyl-sn-glycero-3-phosphoglycerol (n-C14:0) transporter via facilitated diffusion (periplasm), encoded by ECO26_3908.
- 2-Acyl-sn-glycero-3-phosphoglycerol (n-C14:1) [periplasm] → 2-Acyl-sn-glycero-3-phosphoglycerol (n-C14:1) [cytosol]. 2-Acyl-sn-glycero-3-phosphoglycerol (n-C14:1) transporter via facilitated diffusion (periplasm), encoded by ECO26_3908.
- 2-Acyl-sn-glycero-3-phosphoglycerol (n-C16:0) [periplasm] → 2-Acyl-sn-glycero-3-phosphoglycerol (n-C16:0) [cytosol]. 2-Acyl-sn-glycero-3-phosphoglycerol (n-C16:0) transporter via facilitated diffusion (periplasm), encoded by ECO26_3908.
- 2-Acyl-sn-glycero-3-phosphoglycerol (n-C16:1) [periplasm] → 2-Acyl-sn-glycero-3-phosphoglycerol (n-C16:1) [cytosol]. 2-Acyl-sn-glycero-3-phosphoglycerol (n-C16:1) transporter via facilitated diffusion (periplasm), encoded by ECO26_3908.
- 2-Acyl-sn-glycero-3-phosphoglycerol (n-C18:0) [periplasm] → 2-Acyl-sn-glycero-3-phosphoglycerol (n-C18:0) [cytosol]. 2-Acyl-sn-glycero-3-phosphoglycerol (n-C18:0) transporter via facilitated diffusion (periplasm), encoded by ECO26_3908.
- 2-Acyl-sn-glycero-3-phosphoglycerol (n-C18:1) [periplasm] → 2-Acyl-sn-glycero-3-phosphoglycerol (n-C18:1) [cytosol]. 2-Acyl-sn-glycero-3-phosphoglycerol (n-C18:1) transporter via facilitated diffusion (periplasm), encoded by ECO26_3908.
- H+ [cytosol] + 3-Hydroxypropanoate [cytosol] → H+ [periplasm] + 3-Hydroxypropanoate [periplasm]. 3-hydroxypropionate transport via proton symport (periplasm), no gene assigned.
- 5-Methylthio-D-ribose [cytosol] + H+ [cytosol] → 5-Methylthio-D-ribose [periplasm] + H+ [periplasm]. 5-Methylthio-D-ribose transport via proton symport (periplasm), no gene assigned.
- Acetaldehyde [periplasm] ⇌ Acetaldehyde [cytosol]. Acetaldehyde reversible transport (periplasm), spontaneous (no gene).
- Phosphoenolpyruvate [cytosol] + N-Acetyl-D-glucosamine [periplasm] → N-Acetyl-D-glucosamine 6-phosphate [cytosol] + Pyruvate [cytosol]. N-Acetyl-D-glucosamine transport via PEP:Pyr PTS  (periplasm), encoded by (ECO26_3470 and ECO26_1434 and ECO26_3468 and ECO26_3469) or (ECO26_0743 and ECO26_3468 and ECO26_3469).
- Pyruvate [periplasm] + H+ [periplasm] ⇌ H+ [cytosol] + Pyruvate [cytosol]. Pyruvate reversible transport via proton symport (periplasm), no gene assigned.
- Phosphoenolpyruvate [cytosol] + N-Acetyl-D-mannosamine [periplasm] → N-Acetyl-D-mannosamine 6-phosphate [cytosol] + Pyruvate [cytosol]. N-acetyl-D-mannosamine transport via PTS  (periplasm), encoded by ECO26_2587 and ECO26_2588 and ECO26_2589 and ECO26_3468 and ECO26_3469.
- Phosphoenolpyruvate [cytosol] + N-Acetylmuramate [periplasm] → Pyruvate [cytosol] + N-acetylmuramate 6-phosphate [cytosol]. N-acetylmuramate transport via PEP:Pyr PTS (periplasm), encoded by ECO26_3470 and ECO26_3481 and ECO26_3468 and ECO26_3469.
- N-Acetylneuraminate [periplasm] + H+ [periplasm] → N-Acetylneuraminate [cytosol] + H+ [cytosol]. N-acetylneuraminate proton symport (periplasm), encoded by ECO26_4323.
- O-Acetyl-L-serine [cytosol] → O-Acetyl-L-serine [periplasm]. O-Acetyl-L-serine export via facilitated transport, encoded by ECO26_3625 or ECO26_2141.
- Acetate [periplasm] + H+ [periplasm] ⇌ Acetate [cytosol] + H+ [cytosol]. Acetate reversible transport via proton symport (periplasm), no gene assigned.
- Acetate [periplasm] + Sodium [periplasm] → Sodium [cytosol] + Acetate [cytosol]. Na+/Acetate symport (periplasm), encoded by ECO26_5185.
- Adenine [periplasm] + H+ [periplasm] ⇌ H+ [cytosol] + Adenine [cytosol]. Adenine transport via proton symport (reversible) (periplasm), encoded by ECO26_4945 or ECO26_4868.
- H+ [periplasm] + Adenosine [periplasm] → H+ [cytosol] + Adenosine [cytosol]. Adenosine transport in via proton symport (periplasm), encoded by ECO26_4066 or ECO26_3452.
- H+ [periplasm] + Adenosine [periplasm] ⇌ H+ [cytosol] + Adenosine [cytosol]. ADNt2rpp, encoded by ECO26_3458.
- H2O [cytosol] + Adenosylcobalamin [periplasm] + ATP [cytosol] → Adenosylcobalamin [cytosol] + H+ [cytosol] + ADP [cytosol] + Phosphate [cytosol]. Adenosylcobalamin transport via ABC system (periplasm), encoded by ECO26_2440 and ECO26_2438 and ECO26_0161.
- 2-Oxoglutarate [periplasm] + H+ [periplasm] ⇌ 2-Oxoglutarate [cytosol] + H+ [cytosol]. 2-oxoglutarate reversible transport via symport (periplasm), encoded by ECO26_3634.
- H2O [cytosol] + ATP [cytosol] + D-Alanyl-D-alanine [periplasm] → Phosphate [cytosol] + D-Alanyl-D-alanine [cytosol] + H+ [cytosol] + ADP [cytosol]. D-alanyl-D-alanine (DalaDala) transport via ABC system (periplasm), encoded by (ECO26_2085 and ECO26_2084 and ECO26_2083 and ECO26_2082 and ddpF) or (ECO26_4638 and ECO26_4637 and ECO26_4636 and ECO26_4635 and ECO26_4634).
- H2O [cytosol] + L-Alanine [periplasm] + ATP [cytosol] → L-Alanine [cytosol] + Phosphate [cytosol] + H+ [cytosol] + ADP [cytosol]. L-alanine transport via ABC system (periplasm), encoded by ECO26_4541 and ECO26_4542 and ECO26_4544 and ECO26_4547 and ECO26_4543.
- H+ [periplasm] + L-Alanine [periplasm] ⇌ H+ [cytosol] + L-Alanine [cytosol]. ALAt2rpp, no gene assigned.
- L-Alanine [periplasm] + H+ [periplasm] → H+ [cytosol] + L-Alanine [cytosol]. L-alanine transport in via proton symport (periplasm), encoded by ECO26_5376.
- Sodium [periplasm] + L-Alanine [periplasm] → Sodium [cytosol] + L-Alanine [cytosol]. L-alanine transport in via sodium symport (periplasm), encoded by ECO26_0007.
- H+ [periplasm] + Cyanate [periplasm] → H+ [cytosol] + Cyanate [cytosol]. Cyanate transport via proton symport (periplasm), encoded by ECO26_0378.
- H+ [periplasm] + Allantoin [periplasm] ⇌ Allantoin [cytosol] + H+ [cytosol]. Allantoin transport in via proton symport (periplasm), encoded by ECO26_0543.
- H2O [cytosol] + ATP [cytosol] + Aerobactin [periplasm] → Aerobactin [cytosol] + ADP [cytosol] + H+ [cytosol] + Phosphate [cytosol]. Aerobactin transport via ABC system (periplasm), encoded by ECO26_0156 and ECO26_0154 and ECO26_0155.
- Arbutin [periplasm] + Phosphoenolpyruvate [cytosol] → Pyruvate [cytosol] + Arbutin 6-phosphate [cytosol]. Arbutin transport via PEP:Pyr PTS (periplasm), encoded by (ECO26_4860 and ECO26_3468 and ECO26_3469) or (ECO26_3778 and ECO26_3468 and ECO26_3469).
- Phosphoenolpyruvate [cytosol] + L-Ascorbate [periplasm] → L-ascorbate-6-phosphate [cytosol] + Pyruvate [cytosol]. L-ascorbate transport via PEP:Pyr PTS (periplasm), encoded by ECO26_3468 and ECO26_3469 and ulaC and ECO26_5360 and ECO26_5359.
- H2O [cytosol] + ATP [cytosol] + L-Asparagine [periplasm] → Phosphate [cytosol] + ADP [cytosol] + H+ [cytosol] + L-Asparagine [cytosol]. L-asparagine transport via ABC system (periplasm), no gene assigned.
- H+ [periplasm] + L-Asparagine [periplasm] ⇌ H+ [cytosol] + L-Asparagine [cytosol]. L-asparagine reversible transport via proton symport (periplasm), encoded by ECO26_2054.
- arsenite [cytosol] + H2O [cytosol] + ATP [cytosol] → ADP [cytosol] + arsenite [periplasm] + H+ [cytosol] + Phosphate [cytosol]. Arsenite efflux via ATP hydrolysis (periplasm) (EC 3.6.3.16), encoded by ECO26_4590.
- H2O [cytosol] + L-Aspartate [periplasm] + ATP [cytosol] → H+ [cytosol] + ADP [cytosol] + L-Aspartate [cytosol] + Phosphate [cytosol]. L-aspartate transport via ABC system (periplasm) (EC 3.6.3.21), encoded by ECO26_0730 and ECO26_0729 and ECO26_0728 and ECO26_0727.
- L-Aspartate [periplasm] + H+ [periplasm] ⇌ H+ [cytosol] + L-Aspartate [cytosol]. ASPt2rpp, no gene assigned.
- 2 H+ [periplasm] + L-Aspartate [periplasm] → 2 H+ [cytosol] + L-Aspartate [cytosol]. Aspartate transport via proton symport (2 H) (periplasm), encoded by ECO26_4618.
- 3 H+ [periplasm] + L-Aspartate [periplasm] → 3 H+ [cytosol] + L-Aspartate [cytosol]. L-asparate transport via proton symport (3 H) (periplasm), encoded by ECO26_5304 or ECO26_5235.
- H+ [periplasm] + L-Aspartate [periplasm] → H+ [cytosol] + L-Aspartate [cytosol]. L-aspartate transport in via proton symport (periplasm), encoded by ECO26_5195.
- H+ [periplasm] + beta-Alanine [periplasm] → beta-Alanine [cytosol] + H+ [cytosol]. Beta-alanine transport in via proton symport (periplasm), encoded by ECO26_5376.
- Biotin [periplasm] + H+ [periplasm] → H+ [cytosol] + Biotin [cytosol]. Biotin transport via proton symport (periplasm), no gene assigned.
- H2O [cytosol] + ATP [cytosol] + butanesulfonate [periplasm] → butanesulfonate [cytosol] + H+ [cytosol] + ADP [cytosol] + Phosphate [cytosol]. Butanesulfonate transport via ABC system (periplasm), encoded by (ECO26_1063 and ECO26_1060 and ECO26_1061) or (ECO26_0398 and ECO26_0399 and ECO26_0400).
- H2O [cytosol] + ATP [cytosol] + Cobinamide [periplasm] → ADP [cytosol] + Cobinamide [cytosol] + H+ [cytosol] + Phosphate [cytosol]. Cobinamide transport via ABC system (uptake, periplasm) (EC 3.6.3.33), encoded by ECO26_2440 and ECO26_2438 and ECO26_0161.
- H2O [cytosol] + ATP [cytosol] + Cob(I)alamin [periplasm] → H+ [cytosol] + Phosphate [cytosol] + Cob(I)alamin [cytosol] + ADP [cytosol]. Cob(1)alamin transport via ABC system (periplasm) (EC 3.6.3.33), encoded by ECO26_2440 and ECO26_2438 and ECO26_0161.
- H2O [cytosol] + ATP [cytosol] + Cys-Gly [periplasm] → ADP [cytosol] + Cys-Gly [cytosol] + Phosphate [cytosol] + H+ [cytosol]. L-Cysteinylglycine (Cys-Gly) transport via ABC system (periplasm), encoded by ECO26_4638 and ECO26_4637 and ECO26_4636 and ECO26_4635 and ECO26_4634.
- H2O [cytosol] + ATP [cytosol] + Choline [periplasm] → H+ [cytosol] + Phosphate [cytosol] + Choline [cytosol] + ADP [cytosol]. Choline transport via ABC system (periplasm), encoded by ECO26_3041 and ECO26_3042 and ECO26_3043 and ECO26_3044.
- H+ [periplasm] + Choline [periplasm] → Choline [cytosol] + H+ [cytosol]. Choline transport via proton symport (periplasm), encoded by ECO26_0348 or ECO26_2570.
- Phosphoenolpyruvate [cytosol] + N,N'-diacetylchitobiose [periplasm] → Pyruvate [cytosol] + diacetylchitobiose-6-phosphate [cytosol]. Chitobiose transport via PEP:Pyr PTS (periplasm), encoded by ECO26_3469.
- CO2 [periplasm] ⇌ CO2 [cytosol]. CO2 transporter via diffusion (periplasm), spontaneous (no gene).
- H2O [cytosol] + ATP [cytosol] + coprogen [periplasm] → coprogen [cytosol] + Phosphate [cytosol] + H+ [cytosol] + ADP [cytosol]. Coprogen transport via ABC system (periplasm), encoded by ECO26_0156 and ECO26_0154 and ECO26_0155.
- H2O [cytosol] + L-Carnitine [periplasm] + ATP [cytosol] → L-Carnitine [cytosol] + ADP [cytosol] + H+ [cytosol] + Phosphate [cytosol]. L-carnitine transport via ABC system (periplasm), encoded by ECO26_3746 and ECO26_3747 and ECO26_3748.
- L-Carnitine [periplasm] + H+ [periplasm] ⇌ L-Carnitine [cytosol] + H+ [cytosol]. L-carnitine outward transport (H+ antiport), encoded by ECO26_5223.
- gamma-butyrobetaine [cytosol] + L-Carnitine [periplasm] → L-Carnitine [cytosol] + gamma-butyrobetaine [periplasm]. Carnitine/butyrobetaine antiporter (periplasm), encoded by ECO26_0041.
- H+ [periplasm] + Cytosine [periplasm] → Cytosine [cytosol] + H+ [cytosol]. Cytosine transport in via proton symport (periplasm), encoded by ECO26_0373.
- crotonobetaine [periplasm] + ATP [cytosol] + H2O [cytosol] → crotonobetaine [cytosol] + H+ [cytosol] + ADP [cytosol] + Phosphate [cytosol]. Crotonobetaine transport via ABC system (periplasm), encoded by ECO26_3746 and ECO26_3747 and ECO26_3748.
- crotonobetaine [periplasm] + H+ [periplasm] ⇌ crotonobetaine [cytosol] + H+ [cytosol]. Cronobetaine outward transport (H+ antiport), encoded by ECO26_5223.
- H2O [cytosol] + D-Cysteine [periplasm] + ATP [cytosol] → H+ [cytosol] + D-Cysteine [cytosol] + Phosphate [cytosol] + ADP [cytosol]. D-cysteine uptake via ABC system (periplasm), no gene assigned.
- Cytidine [periplasm] + H+ [periplasm] → H+ [cytosol] + Cytidine [cytosol]. Cytidine transport in via proton symport (periplasm), encoded by ECO26_3452 or ECO26_4066.
- H+ [periplasm] + Cytidine [periplasm] ⇌ Cytidine [cytosol] + H+ [cytosol]. CYTDt2rpp, encoded by ECO26_3458.
- D-Lactate [periplasm] + H+ [periplasm] ⇌ H+ [cytosol] + D-Lactate [cytosol]. D-LACt2pp, encoded by ECO26_4994.
- Deoxyadenosine [periplasm] + H+ [periplasm] → H+ [cytosol] + Deoxyadenosine [cytosol]. Deoxyadenosine transport in via proton symport (periplasm), encoded by ECO26_4066 or ECO26_3452.
- H+ [periplasm] + D-Alanine [periplasm] → H+ [cytosol] + D-Alanine [cytosol]. D-alanine transport in via proton symport (periplasm), encoded by ECO26_5376.
- meso-2,6-Diaminoheptanedioate [periplasm] + H2O [cytosol] + ATP [cytosol] → Phosphate [cytosol] + H+ [cytosol] + ADP [cytosol] + meso-2,6-Diaminoheptanedioate [cytosol]. M-diaminopimelic acid ABC transport (periplasm), no gene assigned.
- H+ [periplasm] + Deoxycytidine [periplasm] → H+ [cytosol] + Deoxycytidine [cytosol]. Deoxycytidine transport in via proton symport (periplasm), encoded by ECO26_3452 or ECO26_4066.
- 2-Dehydro-3-deoxy-D-gluconate [periplasm] + H+ [periplasm] ⇌ 2-Dehydro-3-deoxy-D-gluconate [cytosol] + H+ [cytosol]. 2-dehydro-3-deoxy-D-gluconate transport via proton symport, reversible (periplasm), encoded by ECO26_4675.
- Deoxyguanosine [periplasm] + H+ [periplasm] → Deoxyguanosine [cytosol] + H+ [cytosol]. Deoxyguanosine transport in via proton symport (periplasm), encoded by ECO26_4066.
- Dihydroxyacetone [periplasm] ⇌ Dihydroxyacetone [cytosol]. Dihydroxyacetone transport via facilitated diffusion (periplasm), no gene assigned.
- H+ [periplasm] + Deoxyinosine [periplasm] → Deoxyinosine [cytosol] + H+ [cytosol]. Deoxyinosine transport in via proton symport (periplasm), encoded by ECO26_4066.
- Dimethyl sulfoxide [periplasm] ⇌ Dimethyl sulfoxide [cytosol]. Dimethyl sulfoxide transport via diffusion (periplasm), spontaneous (no gene).
- H+ [periplasm] + D-Serine [periplasm] → D-Serine [cytosol] + H+ [cytosol]. D-serine transport in via proton symport (periplasm), encoded by ECO26_5376.
- Deoxyuridine [periplasm] + H+ [periplasm] → H+ [cytosol] + Deoxyuridine [cytosol]. Deoxyuridine transport in via proton symport (periplasm), encoded by ECO26_4066 or ECO26_3452.
- H+ [periplasm] + Ethanolamine [periplasm] → H+ [cytosol] + Ethanolamine [cytosol]. Ethanolamine transport in via proton symport, no gene assigned.
- ethanesulfonate [periplasm] + ATP [cytosol] + H2O [cytosol] → Phosphate [cytosol] + H+ [cytosol] + ADP [cytosol] + ethanesulfonate [cytosol]. Ethanesulfonate transport via ABC system (periplasm), encoded by ECO26_1063 and ECO26_1060 and ECO26_1061.
- Ethanol [periplasm] ⇌ Ethanol [cytosol]. Ethanol reversible transport via diffusion (periplasm), spontaneous (no gene).
- D-Fructose 6-phosphate [periplasm] + 2 Phosphate [cytosol] → D-Fructose 6-phosphate [cytosol] + 2 Phosphate [periplasm]. Fructose-6-phosphate transport via phosphate antiport (periplasm), encoded by ECO26_4917.
- Formaldehyde [periplasm] ⇌ Formaldehyde [cytosol]. Formaldehyde transport via diffusion (periplasm), spontaneous (no gene).
- Enterochelin [cytosol] + H+ [periplasm] → H+ [cytosol] + Enterochelin [periplasm]. Enterochelin transport (secretion), encoded by ECO26_0666.
- H+ [periplasm] + fructoselysine [periplasm] → H+ [cytosol] + fructoselysine [cytosol]. Fructoselysine transport via proton symport (periplasm), encoded by ECO26_4459.
- D-Fructose [periplasm] + Phosphoenolpyruvate [cytosol] → Pyruvate [cytosol] + D-Fructose 6-phosphate [cytosol]. Fructose transport via PEP:Pyr PTS (f6p generating) (periplasm), encoded by ECO26_2587 and ECO26_2588 and ECO26_2589 and ECO26_3468 and ECO26_3469.
- Phosphoenolpyruvate [cytosol] + D-Fructose [periplasm] → D-Fructose 1-phosphate [cytosol] + Pyruvate [cytosol]. D-fructose transport via PEP:Pyr PTS (periplasm), encoded by ECO26_3079 and ECO26_3081 and ECO26_3468 and ECO26_3469.
- H+ [periplasm] + L-Fucose [periplasm] ⇌ H+ [cytosol] + L-Fucose [cytosol]. L-fucose transport via proton symport (periplasm), encoded by ECO26_3871.
- 2 H+ [periplasm] + Fumarate [periplasm] → Fumarate [cytosol] + 2 H+ [cytosol]. Fumarate transport via proton symport (2 H) (periplasm), encoded by ECO26_4618.
- 3 H+ [periplasm] + Fumarate [periplasm] → 3 H+ [cytosol] + Fumarate [cytosol]. Fumarate transport via proton symport (3 H) (periplasm), encoded by ECO26_5304 or ECO26_5235 or ECO26_0696.
- sn-Glycero-3-phosphocholine [periplasm] + ATP [cytosol] + H2O [cytosol] → H+ [cytosol] + sn-Glycero-3-phosphocholine [cytosol] + Phosphate [cytosol] + ADP [cytosol]. Sn-glycerol-3-phosphocholine transport via ABC system (periplasm), encoded by ECO26_4539 and ECO26_4540 and ECO26_4537 and ECO26_4538.
- H2O [cytosol] + ATP [cytosol] + sn-Glycero-3-phosphoethanolamine [periplasm] → H+ [cytosol] + sn-Glycero-3-phosphoethanolamine [cytosol] + ADP [cytosol] + Phosphate [cytosol]. Sn-glycerol-3-phosphoethanolamine transport via ABC system (periplasm), encoded by ECO26_4539 and ECO26_4540 and ECO26_4537 and ECO26_4538.
- ATP [cytosol] + Glycerophosphoglycerol [periplasm] + H2O [cytosol] → Glycerophosphoglycerol [cytosol] + Phosphate [cytosol] + ADP [cytosol] + H+ [cytosol]. Sn-glycerol-3-phosphoglycerol transport via ABC system (periplasm), encoded by ECO26_4539 and ECO26_4540 and ECO26_4537 and ECO26_4538.
- H2O [cytosol] + ATP [cytosol] + sn-Glycero-3-phospho-1-inositol [periplasm] → H+ [cytosol] + sn-Glycero-3-phospho-1-inositol [cytosol] + ADP [cytosol] + Phosphate [cytosol]. Sn-glycerol-3-phosphoethanolamine transport via ABC system (periplasm), encoded by ECO26_4539 and ECO26_4540 and ECO26_4537 and ECO26_4538.
- H2O [cytosol] + ATP [cytosol] + Glycerophosphoserine [periplasm] → Glycerophosphoserine [cytosol] + H+ [cytosol] + ADP [cytosol] + Phosphate [cytosol]. Sn-glycerol-3-phosphoserine transport via ABC system (periplasm), encoded by ECO26_4539 and ECO26_4540 and ECO26_4537 and ECO26_4538.
- 2 Phosphate [cytosol] + D-Glucose 6-phosphate [periplasm] → D-Glucose 6-phosphate [cytosol] + 2 Phosphate [periplasm]. Glucose-6-phosphate transport via phosphate antiport (periplasm), encoded by ECO26_4917.
- D-Galactonate [periplasm] + H+ [periplasm] → H+ [cytosol] + D-Galactonate [cytosol]. D-galactonate transport via proton symport (periplasm), encoded by ECO26_4891.
- H+ [periplasm] + D-Galactarate [periplasm] ⇌ H+ [cytosol] + D-Galactarate [cytosol]. D-galactarte transport via proton symport, reversible (periplasm), encoded by ECO26_3859 or ECO26_4230.
- Phosphoenolpyruvate [cytosol] + Galactitol [periplasm] → Galactitol 1-phosphate [cytosol] + Pyruvate [cytosol]. Galactitol transport via PEP:Pyr PTS (periplasm), encoded by ECO26_3003 and ECO26_3002 and ECO26_3001 and ECO26_3468 and ECO26_3469.
- D-Galacturonate [periplasm] + H+ [periplasm] ⇌ H+ [cytosol] + D-Galacturonate [cytosol]. D-galacturonate transport via proton symport, reversible (periplasm), encoded by ECO26_4196.
- H2O [cytosol] + ATP [cytosol] + D-Galactose [periplasm] → Phosphate [cytosol] + H+ [cytosol] + ADP [cytosol] + D-Galactose [cytosol]. D-galactose transport via ABC system (periplasm) (EC 3.6.3.17), encoded by (ECO26_3061 and ECO26_3062 and ECO26_3060) or (ECO26_5398 and ECO26_5395 and ECO26_5396 and ECO26_5397).
- H+ [periplasm] + D-Galactose [periplasm] → H+ [cytosol] + D-Galactose [cytosol]. D-galactose transport in via proton symport (periplasm), encoded by ECO26_4042.
- 2 Phosphate [cytosol] + D-Glucosamine 6-phosphate [periplasm] → 2 Phosphate [periplasm] + D-Glucosamine 6-phosphate [cytosol]. D-Glucosamine 6-phosphate transport via phosphate antiport (periplasm), encoded by ECO26_4917.
- D-Glucosamine [periplasm] + Phosphoenolpyruvate [cytosol] → Pyruvate [cytosol] + D-Glucosamine 6-phosphate [cytosol]. D-glucosamine transport via PEP:Pyr PTS (periplasm), encoded by ECO26_2587 and ECO26_2588 and ECO26_2589 and ECO26_3468 and ECO26_3469.
- H+ [periplasm] + D-Gluconate [periplasm] ⇌ D-Gluconate [cytosol] + H+ [cytosol]. D-gluconate transport via proton symport, reversible (periplasm), encoded by ECO26_4525 or ECO26_4503.
- D-Glucarate [periplasm] + H+ [periplasm] ⇌ D-Glucarate [cytosol] + H+ [cytosol]. D-glucarate transport via proton symport, reversible (periplasm), encoded by ECO26_4230 or ECO26_3859.
- D-Glucuronate [periplasm] + H+ [periplasm] ⇌ H+ [cytosol] + D-Glucuronate [cytosol]. D-glucuronate transport via proton symport, reversible (periplasm), encoded by ECO26_4675 or ECO26_4196.
- ATP [cytosol] + D-Glucose [periplasm] + H2O [cytosol] → D-Glucose [cytosol] + Phosphate [cytosol] + ADP [cytosol] + H+ [cytosol]. D-glucose transport via ABC system (periplasm) (EC 3.6.3.17), encoded by ECO26_3061 and ECO26_3062 and ECO26_3060.
- D-Glucose [periplasm] + Phosphoenolpyruvate [cytosol] → D-Glucose 6-phosphate [cytosol] + Pyruvate [cytosol]. D-glucose transport via PEP:Pyr PTS (periplasm), encoded by (ECO26_3470 and ECO26_2349 and ECO26_3468 and ECO26_3469) or (ECO26_3470 and ECO26_1434 and ECO26_3468 and ECO26_3469) or (ECO26_2587 and ECO26_2588 and ECO26_2589 and ECO26_3468 and ECO26_3469).
- H+ [periplasm] + D-Glucose [periplasm] → H+ [cytosol] + D-Glucose [cytosol]. D-glucose transport in via proton symport (periplasm), encoded by ECO26_4042.
- H2O [cytosol] + L-Glutamine [periplasm] + ATP [cytosol] → Phosphate [cytosol] + ADP [cytosol] + H+ [cytosol] + L-Glutamine [cytosol]. L-glutamine transport via ABC system (periplasm) (EC 3.6.3.21), encoded by ECO26_0938 and ECO26_0937 and ECO26_0936.
- H2O [cytosol] + L-Glutamate [periplasm] + ATP [cytosol] → L-Glutamate [cytosol] + H+ [cytosol] + ADP [cytosol] + Phosphate [cytosol]. L-glutamate transport via ABC system (periplasm) (EC 3.6.3.21), encoded by ECO26_0730 and ECO26_0729 and ECO26_0728 and ECO26_0727.
- L-Glutamate [periplasm] + 4-Aminobutanoate [cytosol] ⇌ 4-Aminobutanoate [periplasm] + L-Glutamate [cytosol]. 4-aminobutyrate/glutamate antiport (periplasm), encoded by ECO26_2090.
- H+ [periplasm] + 4-Aminobutanoate [periplasm] → 4-Aminobutanoate [cytosol] + H+ [cytosol]. 4-aminobutyrate transport in via proton symport (periplasm), encoded by ECO26_3732.
- H+ [periplasm] + L-Glutamate [periplasm] ⇌ L-Glutamate [cytosol] + H+ [cytosol]. L-glutamate transport via proton symport, reversible (periplasm), encoded by ECO26_5195.
- L-Glutamate [periplasm] + Sodium [periplasm] → Sodium [cytosol] + L-Glutamate [cytosol]. Na+/glutamate symport (periplasm), encoded by ECO26_4946.
- D-Glyceraldehyde [periplasm] ⇌ D-Glyceraldehyde [cytosol]. Glyceraldehyde facilitated diffusion (periplasm), encoded by ECO26_4658.
- H2O [cytosol] + ATP [cytosol] + Glycine betaine [periplasm] → Glycine betaine [cytosol] + Phosphate [cytosol] + H+ [cytosol] + ADP [cytosol]. Glycine betaine transport via ABC system (periplasm), encoded by ECO26_3041 and ECO26_3042 and ECO26_3043 and ECO26_3044.
- Glycine betaine [periplasm] + H+ [periplasm] → Glycine betaine [cytosol] + H+ [cytosol]. Glycine betaine transport via proton symport (periplasm), encoded by ECO26_2570 or ECO26_5223.
- H2O [cytosol] + ATP [cytosol] + Glycerol 2-phosphate [periplasm] → Glycerol 2-phosphate [cytosol] + H+ [cytosol] + Phosphate [cytosol] + ADP [cytosol]. Sn-Glycerol 2-phosphate transport via ABC system (periplasm), encoded by ECO26_4539 and ECO26_4540 and ECO26_4537 and ECO26_4538.
- H2O [cytosol] + ATP [cytosol] + Glycerol 3-phosphate [periplasm] → Glycerol 3-phosphate [cytosol] + H+ [cytosol] + Phosphate [cytosol] + ADP [cytosol]. Sn-Glycerol 3-phosphate transport via ABC system (periplasm) (EC 3.6.3.20), encoded by ECO26_4539 and ECO26_4540 and ECO26_4537 and ECO26_4538.
- Glycerol 3-phosphate [periplasm] + Phosphate [cytosol] → Phosphate [periplasm] + Glycerol 3-phosphate [cytosol]. Glycerol-3-phosphate : phosphate antiporter (periplasm), encoded by ECO26_3233.
- (R)-Glycerate [periplasm] + H+ [periplasm] ⇌ H+ [cytosol] + (R)-Glycerate [cytosol]. D-glycerate transport via proton symport, reversible (periplasm), encoded by ECO26_3859 or ECO26_4230.
- Glycolate [periplasm] + H+ [periplasm] ⇌ Glycolate [cytosol] + H+ [cytosol]. Glycolate transport via proton symport, reversible (periplasm), encoded by ECO26_4994.
- Glycolate [periplasm] + Sodium [periplasm] → Sodium [cytosol] + Glycolate [cytosol]. Glycolate transport via sodium symport (periplasm), encoded by ECO26_5185.
- Glycerol [cytosol] ⇌ Glycerol [periplasm]. Glycerol transport via channel (periplasm), encoded by ECO26_4658 (can also be spontaneous).
- H+ [periplasm] + Glycine [periplasm] → H+ [cytosol] + Glycine [cytosol]. Glycine transport in via proton symport (periplasm), encoded by ECO26_5376 or ECO26_2570.
- Glycine [periplasm] + H+ [periplasm] ⇌ Glycine [cytosol] + H+ [cytosol]. GLYt2rpp, no gene assigned.
- Glycine [periplasm] + Sodium [periplasm] → Glycine [cytosol] + Sodium [cytosol]. Glycine transport in via sodium symport (periplasm), encoded by ECO26_0007.
- Guanosine [periplasm] + H+ [periplasm] → Guanosine [cytosol] + H+ [cytosol]. Guanosine transport in via proton symport (periplasm), encoded by ECO26_4066.
- H+ [periplasm] + Guanine [periplasm] → Guanine [cytosol] + H+ [cytosol]. Guanine transport in via proton symport (periplasm), encoded by ECO26_4945.
- Guanine [periplasm] ⇌ Guanine [cytosol]. Guanine transport via diffusion (periplasm), no gene assigned.
- H2O [periplasm] ⇌ H2O [cytosol]. H2O transport via diffusion (periplasm), encoded by ECO26_1002 (can also be spontaneous).
- Hydrogen sulfide [cytosol] → Hydrogen sulfide [periplasm]. H2s transport (periplasm), spontaneous (no gene).
- H2 [periplasm] ⇌ H2 [cytosol]. Hydrogen transport diffusion (periplasm), spontaneous (no gene).
- 3-hydroxycinnamic acid [periplasm] + H+ [periplasm] ⇌ H+ [cytosol] + 3-hydroxycinnamic acid [cytosol]. 3-hydroxycinnamic acid transport via proton symport, reversible (periplasm), encoded by ECO26_0389.
- H2O [cytosol] + ATP [cytosol] + L-Histidine [periplasm] → Phosphate [cytosol] + L-Histidine [cytosol] + H+ [cytosol] + ADP [cytosol]. L-histidine transport via ABC system (periplasm) (EC 3.6.3.21), encoded by ECO26_3297 and ECO26_3295 and ECO26_3294 and ECO26_3296.
- H+ [periplasm] + L-Histidine [periplasm] ⇌ L-Histidine [cytosol] + H+ [cytosol]. L-histidine reversible transport via proton symport (periplasm), encoded by ECO26_0114.
- H+ [periplasm] + L-Homoserine [cytosol] → H+ [cytosol] + L-Homoserine [periplasm]. L-homoserineserine efflux via proton symport, encoded by ECO26_0940 or ECO26_4761.
- 3-(3-hydroxy-phenyl)propionate [periplasm] + H+ [periplasm] ⇌ H+ [cytosol] + 3-(3-hydroxy-phenyl)propionate [cytosol]. 3-(3-hydroxyphenyl)propionate transport via proton symport, reversible (periplasm), encoded by ECO26_0389.
- Hypoxanthine [periplasm] ⇌ Hypoxanthine [cytosol]. Hypoxanthine transport (periplasm), no gene assigned.
- H2O [cytosol] + L-Isoleucine [periplasm] + ATP [cytosol] → L-Isoleucine [cytosol] + H+ [cytosol] + ADP [cytosol] + Phosphate [cytosol]. L-isoleucine transport via ABC system (periplasm), encoded by ECO26_4541 and ECO26_4542 and ECO26_4544 and ECO26_4547 and ECO26_4543.
- H+ [periplasm] + L-Isoleucine [periplasm] ⇌ L-Isoleucine [cytosol] + H+ [cytosol]. L-isoleucine reversible transport via proton symport (periplasm), encoded by ECO26_0433.
- H+ [periplasm] + Indole [periplasm] ⇌ H+ [cytosol] + Indole [cytosol]. Indole transport via proton symport, reversible (periplasm), encoded by ECO26_4267.
- myo-Inositol [periplasm] + Sodium [periplasm] → Sodium [cytosol] + myo-Inositol [cytosol]. Na+/myo-inositol symporter (periplasm), encoded by ECO26_4903.
- Inosine [periplasm] + H+ [periplasm] → Inosine [cytosol] + H+ [cytosol]. Inosine transport in via proton symport (periplasm), encoded by ECO26_4066.
- Inosine [periplasm] + H+ [periplasm] ⇌ Inosine [cytosol] + H+ [cytosol]. INSt2rpp, encoded by ECO26_3458.
- H2O [cytosol] + ATP [cytosol] + Isethionic acid [periplasm] → ADP [cytosol] + Phosphate [cytosol] + H+ [cytosol] + Isethionic acid [cytosol]. Isethionate transport via ABC system (periplasm), encoded by (ECO26_0398 and ECO26_0399 and ECO26_0400) or (ECO26_1063 and ECO26_1060 and ECO26_1061).
- H2O [cytosol] + ATP [cytosol] + KDO(2)-lipid IV(A) [cytosol] → Phosphate [cytosol] + H+ [cytosol] + KDO(2)-lipid IV(A) [periplasm] + ADP [cytosol]. KDO(2)-lipid IV A transport via ABC system (periplasm), encoded by ECO26_1040.
- L-Lactate [periplasm] + H+ [periplasm] ⇌ H+ [cytosol] + L-Lactate [cytosol]. L-LACt2rpp, encoded by ECO26_4994.

Subsystem: Transport, Inner Membrane